De Novo Triacylglycerol Biosynthesis TG(16:1(9Z)/18:3(9Z,12Z,15Z)/20:1(11Z)) (SMP0021554, PW022429)

Organism: Homo sapiens
Category: Metabolite Pathway / Metabolic

Summary:
A triglyceride (TG, triacylglycerol, TAG, or triacylglyceride) is an ester derived from glycerol and three fatty acids. Triglycerides are the main constituents of body fat in humans and other animals, as well as vegetable fat. They are also present in the blood to enable the bidirectional transference of adipose fat and blood glucose from the liver, and are a major component of human skin oils. (Wikipedia) De novo biosynthesis of triglycerides is also known as the phosphatidic acid pathway, and it is mainly associated with the liver and adipose tissue. All membrane-localized enzymes are coloured dark green in the image. First, dihydroxyacetone phosphate (or glycerone phosphate) from glycolysis is used by the cytosolic enzyme glycerol-3-phosphate dehydrogenase [NAD(+)] to synthesize sn-glycerol 3-phosphate. Second, the mitochondrial outer membrane enzyme glycerol-3-phosphate acyltransferase esterifies an acyl-group to the sn-1 position of sn-glycerol 3-phosphate to form 1-acyl-sn-glycerol 3-phosphate (lysophosphatidic acid or LPA). The next three steps are localized to the endoplasmic reticulum membrane. The enzyme 1-acyl-sn-glycerol-3-phosphate acyltransferase converts LPA into phosphatidic acid (1,2-diacyl-sn-glycerol 3-phosphate) by esterifying an acyl-group to the sn-2 position of the glycerol backbone. Next, magnesium-dependent phosphatidate phosphatase catalyzes the conversion of phosphatidic acid into diacylglycerol. Last, the enzyme diacylglycerol O-acyltransferase synthesizes triacylglycerol from diacylglycerol and a fatty acyl-CoA.

Proteins:
Glycerol-3-phosphate acyltransferase 1, mitochondrial (GPAM, Q9HCL2); Glycerol-3-phosphate dehydrogenase [NAD(+)], cytoplasmic (GPD1, P21695); 1-acyl-sn-glycerol-3-phosphate acyltransferase alpha (AGPAT1, Q99943); Diacylglycerol O-acyltransferase 1 (DGAT1, O75907); Phosphatidate phosphatase LPIN1 (LPIN1, Q14693)

Metabolites:
Coenzyme A; DG(16:1(9Z)/18:3(9Z,12Z,15Z)/0:0); Dihydroxyacetone phosphate; Glycerol 3-phosphate; Gondoyl-CoA; Hydrogen Ion; LPA(16:1(9Z)/0:0); NAD; NADH; PA(16:1(9Z)/18:3(9Z,12Z,15Z)); Palmitoleyl-CoA; Phosphate; TG(16:1(9Z)/18:3(9Z,12Z,15Z)/20:1(11Z)); Water; alpha-Linolenoyl-CoA

Steps:
1. NADH + Dihydroxyacetone phosphate + Hydrogen Ion => NAD + Glycerol 3-phosphate; catalyst: Glycerol-3-phosphate dehydrogenase [NAD(+)], cytoplasmic (GPD1)
2. Palmitoleyl-CoA + Glycerol 3-phosphate => Coenzyme A + LPA(16:1(9Z)/0:0); catalyst: Glycerol-3-phosphate acyltransferase 1, mitochondrial (GPAM)
3. LPA(16:1(9Z)/0:0) + alpha-Linolenoyl-CoA => Coenzyme A + PA(16:1(9Z)/18:3(9Z,12Z,15Z)); catalyst: 1-acyl-sn-glycerol-3-phosphate acyltransferase alpha (AGPAT1)
4. Water + PA(16:1(9Z)/18:3(9Z,12Z,15Z)) => DG(16:1(9Z)/18:3(9Z,12Z,15Z)/0:0) + Phosphate; catalyst: Phosphatidate phosphatase LPIN1 (LPIN1)
5. DG(16:1(9Z)/18:3(9Z,12Z,15Z)/0:0) + Gondoyl-CoA => Coenzyme A + TG(16:1(9Z)/18:3(9Z,12Z,15Z)/20:1(11Z)); catalyst: Diacylglycerol O-acyltransferase 1 (DGAT1)

Linked pathways:
Glycolysis via Dihydroxyacetone phosphate

References:
PMID 18238778, PMID 21873652, PMID 16214399, PMID 8944226, PMID 24549054, PMID 7772607, PMID 14702039, PMID 17974005